Pathway: Metabolic pathways - Rhizobium brockwellii (part 7 of 9)
KEGG pathway rbw01100
Organism: Rhizobium brockwellii (Prokaryotes > Bacteria > Alphaproteobacteria > Rhizobium)
Genes are placed on KEGG's reference pathway by orthology. The organism may not use every step.

## Further reactions
* Xanthine <=> Xanthosine 5'-phosphate. Xanthosine 5'-phosphate + Diphosphate <=> Xanthine + 5-Phospho-alpha-D-ribose 1-diphosphate (R02142, EC 2.4.2.22, 2.4.2.8). Catalysed by hypoxanthine phosphoribosyltransferase: hpt; xanthine phosphoribosyltransferase: gpt.
* Xanthosine 5'-phosphate <=> Xanthosine. Xanthosine 5'-phosphate + H2O <=> Xanthosine + Orthophosphate (R02719, EC 3.1.3.5). Catalysed by 5'/3'-nucleotidase: surE; 5'-nucleotidase / UDP-sugar diphosphatase: RLCC275e_18450.
* Xanthosine <=> Xanthine. Xanthosine + Orthophosphate <=> Xanthine + alpha-D-Ribose 1-phosphate (R02297, EC 2.4.2.1). Catalysed by purine-nucleoside phosphorylase: RLCC275e_22940.
* dGTP <=> dGMP. dGTP + H2O <=> dGMP + Diphosphate (R01855, EC 3.6.1.-). Catalysed by XTP/dITP diphosphohydrolase: rdgB (RLCC275e_00020).
* dGTP <=> Deoxyguanosine. dGTP + H2O <=> Deoxyguanosine + Triphosphate (R01856, EC 3.1.5.1). Catalysed by dGTPase: RLCC275e_08285.
* Deoxyguanosine <=> dGMP. dGMP + H2O <=> Deoxyguanosine + Orthophosphate (R01968, EC 3.1.3.5, 3.1.3.89). Catalysed by 5'/3'-nucleotidase: surE; 5'-nucleotidase: RLCC275e_05890; 5'-nucleotidase / UDP-sugar diphosphatase: RLCC275e_18450.
* Deoxyguanosine <=> Guanine. Deoxyguanosine + Orthophosphate <=> Guanine + 2-Deoxy-D-ribose 1-phosphate (R01969, EC 2.4.2.1). Catalysed by purine-nucleoside phosphorylase: RLCC275e_22940.
* Dihydrofolate <=> Folate. Dihydrofolate + NAD+ <=> Folate + NADH + H+ (R02235, EC 1.5.1.3). Catalysed by dihydrofolate reductase: RLCC275e_14145.
* Folate <=> Tetrahydrofolate. Tetrahydrofolate + 2 NAD+ <=> Folate + 2 NADH + 2 H+ (R00937, EC 1.5.1.3). Catalysed by dihydrofolate reductase: RLCC275e_14145.
* Tetrahydrofolate <=> 10-Formyltetrahydrofolate. 10-Formyltetrahydrofolate + H2O <=> Formate + Tetrahydrofolate (R00944, EC 3.5.1.10). Catalysed by formyltetrahydrofolate deformylase: purU (RLCC275e_23100), purU (RLCC275e_30220).
* Folinic acid <=> 5,10-Methenyltetrahydrofolate. ATP + Folinic acid + H+ <=> ADP + Orthophosphate + 5,10-Methenyltetrahydrofolate (R02301, EC 6.3.3.2). Catalysed by 5-formyltetrahydrofolate cyclo-ligase: RLCC275e_17950.
* Tetrahydrofolate <=> 10-Formyltetrahydrofolate. L-Methionyl-tRNA + 10-Formyltetrahydrofolate <=> Tetrahydrofolate + N-Formylmethionyl-tRNA (R03940, EC 2.1.2.9). Catalysed by methionyl-tRNA formyltransferase: RLCC275e_00315.
* Tetrahydrofolate <=> 5,10-Methenyltetrahydrofolate. 5'-Phosphoribosylglycinamide + 5,10-Methenyltetrahydrofolate + H2O <=> 5'-Phosphoribosyl-N-formylglycinamide + Tetrahydrofolate (R04326, EC 2.1.2.2). Catalysed by phosphoribosylglycinamide formyltransferase 1: RLCC275e_06255.
* Folate <=> Tetrahydrofolate. Tetrahydrofolate + 2 NADP+ <=> Folate + 2 NADPH + 2 H+ (R00940, EC 1.5.1.3). Catalysed by dihydrofolate reductase: RLCC275e_14145.
* Dihydrofolate <=> Folate. Dihydrofolate + NADP+ <=> Folate + NADPH + H+ (R02236, EC 1.5.1.3). Catalysed by dihydrofolate reductase: RLCC275e_14145.
* L-Methionine <=> Methanethiol. O-Acetyl-L-homoserine + Methanethiol <=> L-Methionine + Acetate (R00651, EC 2.5.1.49). Catalysed by O-acetylhomoserine (thiol)-lyase: RLCC275e_06725.
* Thiosulfate <=> Sulfite. Thiosulfate + Cyanide ion <=> Sulfite + Thiocyanate (R01931, EC 2.8.1.1). Catalysed by thiosulfate/3-mercaptopyruvate sulfurtransferase: sseA.
* AMP <=> Adenine. AMP + H2O <=> Adenine + D-Ribose 5-phosphate (R00182, EC 3.2.2.4). Catalysed by AMP nucleosidase: RLCC275e_05645.
* Adenosine <=> Adenine. Adenosine + Orthophosphate <=> Adenine + alpha-D-Ribose 1-phosphate (R01561, EC 2.4.2.1). Catalysed by purine-nucleoside phosphorylase: RLCC275e_22940; purine-nucleoside/S-methyl-5'-thioadenosine phosphorylase / adenosine deaminase: pgeF.
* AMP <=> Adenine. AMP + Diphosphate <=> Adenine + 5-Phospho-alpha-D-ribose 1-diphosphate (R00190, EC 2.4.2.7). Catalysed by adenine phosphoribosyltransferase: RLCC275e_15725.
* ATP <=> AMP. ATP + H2O <=> AMP + Diphosphate (R00087, EC 3.6.1.9). Catalysed by nucleoside triphosphate diphosphatase: mazG.
* ATP <=> 3',5'-Cyclic AMP. ATP <=> 3',5'-Cyclic AMP + Diphosphate (R00089, EC 4.6.1.1). Catalysed by adenylate cyclase: RLCC275e_04125, RLCC275e_04875, RLCC275e_06290, RLCC275e_10075, RLCC275e_10330, RLCC275e_10375, RLCC275e_12130, RLCC275e_12245, RLCC275e_12675, RLCC275e_12680, RLCC275e_13600, RLCC275e_13660, RLCC275e_14230, RLCC275e_17570, RLCC275e_18625, RLCC275e_18730, RLCC275e_18735, RLCC275e_19315, RLCC275e_19430, RLCC275e_28560, RLCC275e_28605, RLCC275e_29920.
* dATP <=> dADP. dATP + Pyruvate <=> dADP + Phosphoenolpyruvate (R01138, EC 2.7.1.40). Catalysed by pyruvate kinase: pyk.
* dADP <=> dAMP. ATP + dAMP <=> ADP + dADP (R01547, EC 2.7.4.3). Catalysed by adenylate kinase: RLCC275e_07450.
* dAMP <=> Deoxyadenosine. dAMP + H2O <=> Deoxyadenosine + Orthophosphate (R02088, EC 3.1.3.5, 3.1.3.89). Catalysed by 5'/3'-nucleotidase: surE; 5'-nucleotidase: RLCC275e_05890; 5'-nucleotidase / UDP-sugar diphosphatase: RLCC275e_18450.
* Deoxyadenosine <=> Deoxyinosine. Deoxyadenosine + H2O <=> Deoxyinosine + Ammonia (R02556, EC 3.5.4.4). Catalysed by adenosine deaminase: RLCC275e_22965.
* Deoxyadenosine <=> Adenine. Deoxyadenosine + Orthophosphate <=> Adenine + 2-Deoxy-D-ribose 1-phosphate (R02557, EC 2.4.2.1). Catalysed by purine-nucleoside phosphorylase: RLCC275e_22940.
* Methanesulfonic acid <=> Sulfite. Methanesulfonic acid + Reduced FMN + Oxygen <=> FMN + Sulfite + H2O + Formaldehyde (R10206, EC 1.14.14.34, 1.14.14.5). Catalysed by FMN reductase: msuE (RLCC275e_30690), msuE (RLCC275e_31880); alkanesulfonate monooxygenase: RLCC275e_08070, ssuD (RLCC275e_11780), RLCC275e_32625.
* L-Methionine <=> Methanethiol. L-Methionine + H2O <=> Methanethiol + Ammonia + 2-Oxobutanoate (R00654, EC 4.4.1.11). Catalysed by methionine-gamma-lyase: RLCC275e_25135.
* Cob(II)yrinate a,c diamide <=> Cob(I)yrinate a,c diamide. 2 Cob(II)yrinate a,c diamide + Reduced FMN <=> 2 Cob(I)yrinate a,c diamide + FMN + 2 H+ (R05218, EC 1.16.8.-). Catalysed by cob(II)yrinic acid a,c-diamide reductase: RLCC275e_10885.
* Cob(I)yrinate a,c diamide <=> Adenosyl cobyrinate a,c diamide. Cob(I)yrinate a,c diamide + ATP <=> Adenosyl cobyrinate a,c diamide + Triphosphate (R05220, EC 2.5.1.17). Catalysed by cob(I)alamin adenosyltransferase: RLCC275e_19760; cob(I)alamin adenosyltransferase: cobO.
* 1-(5'-Phosphoribosyl)-5-amino-4-imidazolecarboxamide <=> 5-Amino-4-imidazolecarboxyamide. 1-(5'-Phosphoribosyl)-5-amino-4-imidazolecarboxamide + Diphosphate <=> 5-Amino-4-imidazolecarboxyamide + 5-Phospho-alpha-D-ribose 1-diphosphate (R04378, EC 2.4.2.7). Catalysed by adenine phosphoribosyltransferase: RLCC275e_15725.
* Hypoxanthine <=> Adenine. Adenine + H2O <=> Hypoxanthine + Ammonia (R01244, EC 3.5.4.2). Catalysed by adenine deaminase: RLCC275e_08140, ade (RLCC275e_16065), RLCC275e_17690, RLCC275e_20550.
* Hypoxanthine <=> Deoxyinosine. Deoxyinosine + Orthophosphate <=> Hypoxanthine + 2-Deoxy-D-ribose 1-phosphate (R02748, EC 2.4.2.1). Catalysed by purine-nucleoside phosphorylase: RLCC275e_22940.
* IMP <=> Hypoxanthine. IMP + Diphosphate <=> Hypoxanthine + 5-Phospho-alpha-D-ribose 1-diphosphate (R01132, EC 2.4.2.8). Catalysed by hypoxanthine phosphoribosyltransferase: hpt.
* Dimethylallyl diphosphate <=> tRNA containing 6-isopentenyladenosine. Dimethylallyl diphosphate + tRNA adenine <=> Diphosphate + tRNA containing 6-isopentenyladenosine (R01122, EC 2.5.1.75). Catalysed by tRNA dimethylallyltransferase: miaA (RLCC275e_14120).
* 3-Methyl-2-oxobutanoic acid <=> [Dihydrolipoyllysine-residue (2-methylpropanoyl)transferase] S-(2-methylpropanoyl)dihydrolipoyllysine. 3-Methyl-2-oxobutanoic acid + Enzyme N6-(lipoyl)lysine <=> [Dihydrolipoyllysine-residue (2-methylpropanoyl)transferase] S-(2-methylpropanoyl)dihydrolipoyllysine + CO2 (R01701, EC 1.2.4.4). Catalysed by 2-oxoisovalerate dehydrogenase E1 component subunit alpha: RLCC275e_32215; 2-oxoisovalerate dehydrogenase E1 component subunit beta: RLCC275e_32220.
* 2-Oxobutanoate <=> 2-(alpha-Hydroxypropyl)thiamine diphosphate. 2-Oxobutanoate + Thiamin diphosphate <=> 2-(alpha-Hydroxypropyl)thiamine diphosphate + CO2 (R10996, EC 1.2.4.4). Catalysed by 2-oxoisovalerate dehydrogenase E1 component subunit alpha: RLCC275e_32215; 2-oxoisovalerate dehydrogenase E1 component subunit beta: RLCC275e_32220.
* 2-(alpha-Hydroxypropyl)thiamine diphosphate <=> Enzyme N6-(S-propyldihydrolipoyl)lysine. 2-(alpha-Hydroxypropyl)thiamine diphosphate + Enzyme N6-(lipoyl)lysine <=> Enzyme N6-(S-propyldihydrolipoyl)lysine + Thiamin diphosphate (R10997, EC 1.2.4.4). Catalysed by 2-oxoisovalerate dehydrogenase E1 component subunit alpha: RLCC275e_32215; 2-oxoisovalerate dehydrogenase E1 component subunit beta: RLCC275e_32220.
* (S)-3-Methyl-2-oxopentanoic acid <=> [Dihydrolipoyllysine-residue (2-methylpropanoyl)transferase] S-(2-methylbutanoyl)dihydrolipoyllysine. (S)-3-Methyl-2-oxopentanoic acid + Enzyme N6-(lipoyl)lysine <=> [Dihydrolipoyllysine-residue (2-methylpropanoyl)transferase] S-(2-methylbutanoyl)dihydrolipoyllysine + CO2 (R04225, EC 1.2.4.4). Catalysed by 2-oxoisovalerate dehydrogenase E1 component subunit alpha: RLCC275e_32215; 2-oxoisovalerate dehydrogenase E1 component subunit beta: RLCC275e_32220.
* (S)-2-Methylbutanoyl-CoA <=> [Dihydrolipoyllysine-residue (2-methylpropanoyl)transferase] S-(2-methylbutanoyl)dihydrolipoyllysine. (S)-2-Methylbutanoyl-CoA + Enzyme N6-(dihydrolipoyl)lysine <=> CoA + [Dihydrolipoyllysine-residue (2-methylpropanoyl)transferase] S-(2-methylbutanoyl)dihydrolipoyllysine (R03174, EC 2.3.1.168). Catalysed by 2-oxoisovalerate dehydrogenase E2 component (dihydrolipoyl transacylase): RLCC275e_32225.
* alpha-D-Glucose <=> D-Fructose (R00878, EC 5.3.1.5). Catalysed by xylose isomerase: xylA (RLCC275e_18990).
* D-Fructose <=> D-Fructose 6-phosphate. ATP + D-Fructose <=> ADP + D-Fructose 6-phosphate (R00760, EC 2.7.1.4). Catalysed by fructokinase: RLCC275e_00610.
* D-Fructose 1-phosphate <=> Glycerone phosphate. D-Fructose 1-phosphate <=> Glycerone phosphate + D-Glyceraldehyde (R02568, EC 4.1.2.13). Catalysed by fructose-bisphosphate aldolase, class I: RLCC275e_18120; fructose-bisphosphate aldolase, class II: RLCC275e_24225; fructose-bisphosphate aldolase, class I: RLCC275e_23910.
* D-Mannose <=> D-Mannose 6-phosphate. Protein N(pi)-phospho-L-histidine + D-Mannose <=> Protein histidine + D-Mannose 6-phosphate (R02630, EC 2.7.1.191). Catalysed by mannose PTS system EIIA component: RLCC275e_22050.
* alpha-D-Glucose <=> beta-D-Glucose (R01602, EC 5.1.3.3). Catalysed by aldose 1-epimerase: RLCC275e_19275, RLCC275e_21240.
* beta-D-Glucose <=> beta-D-Glucose 6-phosphate. ATP + beta-D-Glucose <=> ADP + beta-D-Glucose 6-phosphate (R01600, EC 2.7.1.2). Catalysed by glucokinase: RLCC275e_22835; glucokinase: RLCC275e_23945.
* CTP <=> CMP. CTP + H2O <=> CMP + Diphosphate (R00515, EC 3.6.1.9, 3.6.1.-). Catalysed by nucleoside triphosphate diphosphatase: mazG; nucleoside triphosphate pyrophosphatase: RLCC275e_01215, RLCC275e_21895.
* CMP <=> Cytidine. CMP + H2O <=> Cytidine + Orthophosphate (R00511, EC 3.1.3.5). Catalysed by 5'/3'-nucleotidase: surE; 5'-nucleotidase / UDP-sugar diphosphatase: RLCC275e_18450.
* Cytidine <=> Uridine. Cytidine + H2O <=> Uridine + Ammonia (R01878, EC 3.5.4.5). Catalysed by cytidine deaminase: RLCC275e_22935.
* Uracil <=> Cytosine. Cytosine + H2O <=> Uracil + Ammonia (R00974, EC 3.5.4.1). Catalysed by cytosine/creatinine deaminase: RLCC275e_24785, RLCC275e_29005, RLCC275e_30500, RLCC275e_31110.
* Uracil <=> Pseudouridine 5'-phosphate. Uracil + D-Ribose 5-phosphate <=> Pseudouridine 5'-phosphate + H2O (R01055, EC 4.2.1.70). Catalysed by pseudouridylate synthase: RLCC275e_11125.
* CDP <=> CMP. ATP + CMP <=> ADP + CDP (R00512, EC 2.7.4.25). Catalysed by CMP/dCMP kinase: RLCC275e_22425.
* dCTP <=> dUTP. dCTP + H2O <=> dUTP + Ammonia (R02325, EC 3.5.4.13). Catalysed by dCTP deaminase: RLCC275e_00865.
* dUDP <=> dUMP. ATP + dUMP <=> ADP + dUDP (R02098, EC 2.7.4.9). Catalysed by dTMP kinase: RLCC275e_10220.
* L-Lysine <=> (3S)-3,6-Diaminohexanoate (R00461, EC 5.4.3.2). Catalysed by lysine 2,3-aminomutase: RLCC275e_21205.
* D-Lysine <=> 6-Amino-2-oxohexanoate. D-Lysine + 2-Oxo acid <=> 6-Amino-2-oxohexanoate + D-Amino acid (R02851, EC 2.6.1.21). Catalysed by D-alanine transaminase: RLCC275e_09305.
* Cadaverine <=> 5-Aminopentanal. Cadaverine + H2O + Oxygen <=> 5-Aminopentanal + Ammonia + Hydrogen peroxide (R06740, EC 1.4.3.21). Catalysed by primary-amine oxidase: RLCC275e_13115.
* L-Serine <=> Dehydroalanine. L-Serine <=> Dehydroalanine + H2O (R00590, EC 4.3.1.17). Catalysed by L-serine dehydratase: RLCC275e_10560; L-serine/L-threonine ammonia-lyase: RLCC275e_21695.
* L-Serine <=> 5,10-Methylenetetrahydromethanopterin. L-Serine + 5,6,7,8-Tetrahydromethanopterin <=> 5,10-Methylenetetrahydromethanopterin + Glycine + H2O (R09099, EC 2.1.2.1). Catalysed by glycine hydroxymethyltransferase: RLCC275e_06380.
* D-Glycerate <=> 2-Hydroxy-3-oxopropanoate. D-Glycerate + NAD+ <=> 2-Hydroxy-3-oxopropanoate + NADH + H+ (R01745, EC 1.1.1.60). Catalysed by 2-hydroxy-3-oxopropionate reductase: RLCC275e_11800, RLCC275e_17270, RLCC275e_17405, RLCC275e_32580.
* D-Glycerate <=> 2-Hydroxy-3-oxopropanoate. D-Glycerate + NADP+ <=> 2-Hydroxy-3-oxopropanoate + NADPH + H+ (R01747, EC 1.1.1.60). Catalysed by 2-hydroxy-3-oxopropionate reductase: RLCC275e_11800, RLCC275e_17270, RLCC275e_17405, RLCC275e_32580.
* N-Acetyl-D-glucosamine <=> N-Acetyl-alpha-D-glucosamine 1-phosphate. N-Acetyl-D-glucosamine + ATP <=> N-Acetyl-alpha-D-glucosamine 1-phosphate + ADP (R08968, EC 2.7.1.162, 2.7.1.-). Catalysed by N-acetylmuramate 1-kinase: tsaE.
* Chitobiose <=> N-Acetyl-D-glucosamine. Chitobiose + H2O <=> 2 N-Acetyl-D-glucosamine (R00022, EC 3.2.1.52). Catalysed by beta-N-acetylhexosaminidase: nagZ (RLCC275e_08300), RLCC275e_20640, RLCC275e_25545, RLCC275e_29575; hexosaminidase: RLCC275e_19245, RLCC275e_29990.
* Uroporphyrinogen I <=> Coproporphyrinogen I. Uroporphyrinogen I <=> Coproporphyrinogen I + 4 CO2 (R04972, EC 4.1.1.37). Catalysed by uroporphyrinogen decarboxylase: RLCC275e_21880.
* Heme <=> Heme O. Heme + H2O + trans,trans-Farnesyl diphosphate <=> Heme O + Diphosphate (R07411, EC 2.5.1.141). Catalysed by heme o synthase: RLCC275e_03150.
* Heme O <=> Heme A. Heme O + H2O + 2 Acceptor <=> Heme A + 2 Reduced acceptor (R07412, EC 1.17.99.9). Catalysed by heme a synthase: RLCC275e_06655.
* Hydroxyproline <=> L-1-Pyrroline-3-hydroxy-5-carboxylate. Hydroxyproline + NAD+ <=> L-1-Pyrroline-3-hydroxy-5-carboxylate + NADH + H+ (R03291, EC 1.5.1.2). Catalysed by pyrroline-5-carboxylate reductase: RLCC275e_15620, RLCC275e_25375.
* Hydroxyproline <=> L-1-Pyrroline-3-hydroxy-5-carboxylate. Hydroxyproline + NADP+ <=> L-1-Pyrroline-3-hydroxy-5-carboxylate + NADPH + H+ (R03293, EC 1.5.1.2). Catalysed by pyrroline-5-carboxylate reductase: RLCC275e_15620, RLCC275e_25375.
* alpha-D-Ribose 1-phosphate <=> D-Ribose 5-phosphate (R01057, EC 5.4.2.2, 5.4.2.7). Catalysed by phosphoglucomutase: RLCC275e_18680; phosphopentomutase: RLCC275e_22970.
* UMP <=> UTP. UTP + H2O <=> UMP + Diphosphate (R00662, EC 3.6.1.9, 3.6.1.-). Catalysed by nucleoside triphosphate diphosphatase: mazG; nucleoside triphosphate pyrophosphatase: RLCC275e_01215, RLCC275e_21895.
* UMP <=> Uridine. UMP + H2O <=> Uridine + Orthophosphate (R00963, EC 3.1.3.5). Catalysed by 5'/3'-nucleotidase: surE; 5'-nucleotidase / UDP-sugar diphosphatase: RLCC275e_18450.
* UMP <=> Uracil. UMP + Diphosphate <=> Uracil + 5-Phospho-alpha-D-ribose 1-diphosphate (R00966, EC 2.4.2.9). Catalysed by uracil phosphoribosyltransferase: upp (RLCC275e_22960).
* Thiamin diphosphate <=> Thiamin monophosphate. Thiamin diphosphate + H2O <=> Thiamin monophosphate + Orthophosphate (R00615, EC 3.6.1.-). Catalysed by ribosome biogenesis GTPase / thiamine phosphate phosphatase: rsgA.
* Thiamin diphosphate <=> Thiamin triphosphate. Thiamin diphosphate + ADP <=> Thiamin triphosphate + AMP (R11319, EC 2.7.4.3). Catalysed by adenylate kinase: RLCC275e_07450.
* Inositol 1-phosphate <=> myo-Inositol. Inositol 1-phosphate + H2O <=> myo-Inositol + Orthophosphate (R01185, EC 3.1.3.25). Catalysed by myo-inositol-1(or 4)-monophosphatase: RLCC275e_02550, RLCC275e_18190, RLCC275e_30900, RLCC275e_31065.
* myo-Inositol <=> 2,4,6/3,5-Pentahydroxycyclohexanone. myo-Inositol + NAD+ <=> 2,4,6/3,5-Pentahydroxycyclohexanone + NADH + H+ (R01183, EC 1.1.1.18). Catalysed by myo-inositol 2-dehydrogenase / D-chiro-inositol 1-dehydrogenase: iolG (RLCC275e_16440), RLCC275e_26805, iolG (RLCC275e_27435).
* 2,4,6/3,5-Pentahydroxycyclohexanone <=> 3D-3,5/4-Trihydroxycyclohexane-1,2-dione. 2,4,6/3,5-Pentahydroxycyclohexanone <=> 3D-3,5/4-Trihydroxycyclohexane-1,2-dione + H2O (R02782, EC 4.2.1.44). Catalysed by inosose dehydratase: RLCC275e_05330, iolE (RLCC275e_05730).
* 3D-3,5/4-Trihydroxycyclohexane-1,2-dione <=> 5-Deoxy-D-glucuronate. 3D-3,5/4-Trihydroxycyclohexane-1,2-dione + H2O <=> 5-Deoxy-D-glucuronate (R08603, EC 3.7.1.22). Catalysed by 3D-(3,5/4)-trihydroxycyclohexane-1,2-dione acylhydrolase (decyclizing): iolD (RLCC275e_05735).
* 5-Deoxy-D-glucuronate <=> 2-Deoxy-5-keto-D-gluconic acid (R08503, EC 5.3.1.30). Catalysed by 5-deoxy-glucuronate isomerase: iolB (RLCC275e_05725).
* Menaquinone <=> Menaquinol. Menaquinone + H+ + NADH <=> Menaquinol + NAD+ (R02964, EC 1.6.5.2). Catalysed by NAD(P)H dehydrogenase (quinone): RLCC275e_12435; NAD(P)H dehydrogenase (quinone): wrbA (RLCC275e_07865), RLCC275e_09665; NAD(P)H dehydrogenase (quinone): RLCC275e_13970.
* 4-Hydroxybenzoate <=> 3,4-Dihydroxybenzoate. 4-Hydroxybenzoate + Oxygen + NADPH + H+ <=> 3,4-Dihydroxybenzoate + NADP+ + H2O (R01298, EC 1.14.13.2). Catalysed by p-hydroxybenzoate 3-monooxygenase: pobA (RLCC275e_17800).
* 2-Polyprenyl-6-methoxyphenol <=> 2-Polyprenyl-6-methoxy-1,4-benzoquinone. 2-Polyprenyl-6-methoxyphenol + Oxygen <=> 2-Polyprenyl-6-methoxy-1,4-benzoquinone + H2O (R08773, EC 1.14.13.-). Catalysed by 2-octaprenyl-6-methoxyphenol hydroxylase: RLCC275e_09350, RLCC275e_21050.
* 2-Polyprenyl-6-methoxy-1,4-benzoquinone <=> 2-Polyprenyl-3-methyl-6-methoxy-1,4-benzoquinone. 2-Polyprenyl-6-methoxy-1,4-benzoquinone + S-Adenosyl-L-methionine <=> 2-Polyprenyl-3-methyl-6-methoxy-1,4-benzoquinone + S-Adenosyl-L-homocysteine (R08774). Catalysed by demethylmenaquinone methyltransferase / 2-methoxy-6-polyprenyl-1,4-benzoquinol methylase: ubiE.
* Links Ubiquinol and Ubiquinone. 2 Ubiquinol + Oxygen + 4 H+ <=> 2 Ubiquinone + 2 H2O + 4 H+ (R11325, EC 7.1.1.7). Catalysed by cytochrome bd ubiquinol oxidase subunit I: RLCC275e_30830; cytochrome bd ubiquinol oxidase subunit II: cydB (RLCC275e_30825).
* Links Ubiquinol and Ubiquinone. 2 Ubiquinol + Oxygen + 8 H+ <=> 2 Ubiquinone + 2 H2O + 8 H+ (R11335, EC 7.1.1.3). Catalysed by cytochrome o ubiquinol oxidase subunit II: cyoA (RLCC275e_28495); cytochrome o ubiquinol oxidase subunit I: cyoB (RLCC275e_28490).
* meso-2,6-Diaminoheptanedioate <=> UDP-N-acetylmuramoyl-L-alanyl-gamma-D-glutamyl-meso-2,6-diaminopimelate. ATP + UDP-N-acetylmuramoyl-L-alanyl-D-glutamate + meso-2,6-Diaminoheptanedioate <=> ADP + Orthophosphate + UDP-N-acetylmuramoyl-L-alanyl-gamma-D-glutamyl-meso-2,6-diaminopimelate (R02788, EC 6.3.2.13). Catalysed by UDP-N-acetylmuramoyl-L-alanyl-D-glutamate--2,6-diaminopimelate ligase: RLCC275e_14435.
* UDP-N-acetylmuramoyl-L-alanyl-gamma-D-glutamyl-meso-2,6-diaminopimelate <=> UDP-N-acetylmuramoyl-L-alanyl-D-glutamyl-6-carboxy-L-lysyl-D-alanyl-D-alanine. ATP + UDP-N-acetylmuramoyl-L-alanyl-gamma-D-glutamyl-meso-2,6-diaminopimelate + D-Alanyl-D-alanine <=> ADP + Orthophosphate + UDP-N-acetylmuramoyl-L-alanyl-D-glutamyl-6-carboxy-L-lysyl-D-alanyl-D-alanine (R04617, EC 6.3.2.10). Catalysed by UDP-N-acetylmuramoyl-tripeptide--D-alanyl-D-alanine ligase: RLCC275e_14430.
* UDP-N-acetylmuramoyl-L-alanyl-D-glutamyl-6-carboxy-L-lysyl-D-alanyl-D-alanine <=> Undecaprenyl-diphospho-N-acetylmuramoyl-L-alanyl-D-glutamyl-meso-2,6-diaminopimeloyl-D-alanyl-D-alanine. UDP-N-acetylmuramoyl-L-alanyl-D-glutamyl-6-carboxy-L-lysyl-D-alanyl-D-alanine + di-trans,poly-cis-Undecaprenyl phosphate <=> UMP + Undecaprenyl-diphospho-N-acetylmuramoyl-L-alanyl-D-glutamyl-meso-2,6-diaminopimeloyl-D-alanyl-D-alanine (R05630, EC 2.7.8.13). Catalysed by phospho-N-acetylmuramoyl-pentapeptide-transferase: RLCC275e_14425.
* Undecaprenyl-diphospho-N-acetylmuramoyl-L-alanyl-D-glutamyl-meso-2,6-diaminopimeloyl-D-alanyl-D-alanine <=> Undecaprenyl-diphospho-N-acetylmuramoyl-(N-acetylglucosamine)-L-alanyl-D-glutamyl-meso-2,6-diaminopimeloyl-D-alanyl-D-alanine. Undecaprenyl-diphospho-N-acetylmuramoyl-L-alanyl-D-glutamyl-meso-2,6-diaminopimeloyl-D-alanyl-D-alanine + UDP-N-acetyl-alpha-D-glucosamine <=> Undecaprenyl-diphospho-N-acetylmuramoyl-(N-acetylglucosamine)-L-alanyl-D-glutamyl-meso-2,6-diaminopimeloyl-D-alanyl-D-alanine + UDP (R05032, EC 2.4.1.227). Catalysed by UDP-N-acetylglucosamine--N-acetylmuramyl-(pentapeptide) pyrophosphoryl-undecaprenol N-acetylglucosamine transferase: murG (RLCC275e_14410).
* UDP-glucose <=> D-Glucose 1-phosphate. UDP-glucose + H2O <=> UMP + D-Glucose 1-phosphate (R00287, EC 3.6.1.9). Catalysed by nucleoside triphosphate diphosphatase: mazG.
* Sucrose <=> D-Glucose + D-Fructose. Sucrose + H2O <=> D-Fructose + D-Glucose (R00801, EC 3.2.1.20, 3.2.1.26). Catalysed by alpha-glucosidase: RLCC275e_01850, RLCC275e_16070; beta-fructofuranosidase: RLCC275e_27385.
* UDP-glucose <=> alpha,alpha'-Trehalose 6-phosphate. UDP-glucose + alpha-D-Glucose 6-phosphate <=> UDP + alpha,alpha'-Trehalose 6-phosphate (R02737, EC 2.4.1.15). Catalysed by trehalose 6-phosphate synthase: otsA (RLCC275e_00615).
* alpha,alpha'-Trehalose 6-phosphate <=> alpha,alpha-Trehalose. alpha,alpha'-Trehalose 6-phosphate + H2O <=> alpha,alpha-Trehalose + Orthophosphate (R02778, EC 3.1.3.12). Catalysed by trehalose 6-phosphate phosphatase: otsB (RLCC275e_33015).
* UDP-glucose <=> Cellulose. UDP-glucose + Cellulose <=> UDP + Cellulose (R02889, EC 2.4.1.12). Catalysed by cellulose synthase (UDP-forming): bcsA (RLCC275e_06535).
* Cellobiose <=> D-Glucose. Cellobiose + H2O <=> 2 D-Glucose (R00306, EC 3.2.1.21). Catalysed by beta-glucosidase: RLCC275e_24920, RLCC275e_26475; beta-glucosidase: RLCC275e_18950.
* Cellulose <=> Cellodextrin. Cellulose + H2O <=> Cellulose + Cellodextrin (R11307, EC 3.2.1.4). Catalysed by endoglucanase: RLCC275e_22285, RLCC275e_23115.
* Cellodextrin <=> Cellobiose. Cellodextrin + (n-2) H2O <=> (n-2) D-Glucose + Cellobiose (R02887, EC 3.2.1.21). Catalysed by beta-glucosidase: RLCC275e_24920, RLCC275e_26475; beta-glucosidase: RLCC275e_18950.
* Cellodextrin <=> Cellobiose (R11308, EC 3.2.1.4). Catalysed by endoglucanase: RLCC275e_22285, RLCC275e_23115.
* beta-D-Glucoside <=> D-Glucose. beta-D-Glucoside + H2O <=> D-Glucose + ROH (R03527, EC 3.2.1.21). Catalysed by beta-glucosidase: RLCC275e_24920, RLCC275e_26475; beta-glucosidase: RLCC275e_18950.
* D-Glucuronolactone <=> D-Glucarate. D-Glucuronolactone + NAD+ + 2 H2O <=> D-Glucarate + NADH + H+ (R02957, EC 1.2.1.3). Catalysed by aldehyde dehydrogenase (NAD+): RLCC275e_11660, RLCC275e_26030, RLCC275e_27650.
* 5-Dehydro-4-deoxy-D-glucarate <=> 2,5-Dioxopentanoate. 5-Dehydro-4-deoxy-D-glucarate <=> 2,5-Dioxopentanoate + H2O + CO2 (R02279, EC 4.2.1.41). Catalysed by 5-dehydro-4-deoxyglucarate dehydratase: kdgD (RLCC275e_09575), RLCC275e_24415.
* 2,5-Dioxopentanoate <=> 2-Oxoglutarate. 2,5-Dioxopentanoate + NAD+ + H2O <=> 2-Oxoglutarate + NADH + H+ (R11768, EC 1.2.1.-). Catalysed by alpha-ketoglutaric semialdehyde dehydrogenase: RLCC275e_16400.
* 3-Dehydro-L-gulonate <=> 3-Dehydro-L-gulonate 6-phosphate. 3-Dehydro-L-gulonate + ATP <=> 3-Dehydro-L-gulonate 6-phosphate + ADP (R07127, EC 2.7.1.53). Catalysed by L-xylulokinase: RLCC275e_24235, RLCC275e_28190.
* L-Xylulose <=> L-Xylulose 5-phosphate. ATP + L-Xylulose <=> ADP + L-Xylulose 5-phosphate (R01901, EC 2.7.1.53). Catalysed by L-xylulokinase: RLCC275e_24235, RLCC275e_28190.
* L-Arabinonate <=> 2-Dehydro-3-deoxy-L-arabinonate. L-Arabinonate <=> 2-Dehydro-3-deoxy-L-arabinonate + H2O (R02522, EC 4.2.1.25). Catalysed by L-arabonate dehydrase: RLCC275e_16395.
* L-Arabinose <=> L-Ribulose (R01761, EC 5.3.1.4). Catalysed by L-arabinose isomerase: RLCC275e_30675.
* O-Succinyl-L-homoserine <=> L-Homocysteine. O-Succinyl-L-homoserine + Hydrogen sulfide <=> L-Homocysteine + Succinate (R01288, EC 2.5.1.-). Catalysed by O-succinylhomoserine sulfhydrylase: RLCC275e_00860.
* Indole-3-acetaldehyde <=> Indole-3-acetate. Indole-3-acetaldehyde + NAD+ + H2O <=> Indole-3-acetate + NADH + H+ (R02678, EC 1.2.1.3). Catalysed by aldehyde dehydrogenase (NAD+): RLCC275e_11660, RLCC275e_26030, RLCC275e_27650.
* (Indol-3-yl)acetamide <=> Indole-3-acetate. (Indol-3-yl)acetamide + H2O <=> Indole-3-acetate + Ammonia (R03096, EC 3.5.1.4). Catalysed by amidase: RLCC275e_24960, RLCC275e_29805, RLCC275e_31130.
* (Indol-3-yl)acetamide <=> 3-Indoleacetonitrile. (Indol-3-yl)acetamide <=> 3-Indoleacetonitrile + H2O (R04020, EC 4.2.1.84). Catalysed by nitrile hydratase subunit alpha: nthA (RLCC275e_14065); nitrile hydratase subunit beta: nthB (RLCC275e_14060).
* 3-Indoleacetonitrile <=> Indole-3-acetate. 3-Indoleacetonitrile + 2 H2O <=> Indole-3-acetate + Ammonia (R03093, EC 3.5.5.1). Catalysed by nitrilase: RLCC275e_01410.
* 3-Oxoadipyl-CoA <=> 3-Oxoadipate. Succinyl-CoA + 3-Oxoadipate <=> Succinate + 3-Oxoadipyl-CoA (R02990, EC 2.8.3.6). Catalysed by 3-oxoadipate CoA-transferase, alpha subunit: RLCC275e_29135; 3-oxoadipate CoA-transferase, beta subunit: RLCC275e_29140.
* 3-Oxoadipate <=> 2-Maleylacetate. 3-Oxoadipate + NAD+ <=> 2-Maleylacetate + NADH + H+ (R02988, EC 1.3.1.32). Catalysed by maleylacetate reductase: RLCC275e_24320, RLCC275e_25920.
* 3-Oxoadipate <=> 2-Maleylacetate. 3-Oxoadipate + NADP+ <=> 2-Maleylacetate + NADPH + H+ (R02989, EC 1.3.1.32). Catalysed by maleylacetate reductase: RLCC275e_24320, RLCC275e_25920.
* 3-Hydroxyanthranilate <=> Cinnavalininate. 2 3-Hydroxyanthranilate + 4 Oxygen <=> Cinnavalininate + 2 Superoxide + 2 Hydrogen peroxide + 2 H+ (R02670, EC 1.11.1.21, 1.11.1.6). Catalysed by catalase: RLCC275e_03310, RLCC275e_08185; catalase-peroxidase: katG.
* Nicotinate D-ribonucleotide <=> Nicotinate. Nicotinate D-ribonucleotide + Diphosphate + ADP + Orthophosphate <=> Nicotinate + 5-Phospho-alpha-D-ribose 1-diphosphate + ATP + H2O + H+ (R01724, EC 6.3.4.21). Catalysed by nicotinate phosphoribosyltransferase: pncB (RLCC275e_22880).
* Nicotinate <=> Nicotinamide. Nicotinamide + H2O <=> Nicotinate + Ammonia (R01268, EC 3.5.1.19). Catalysed by nicotinamidase/pyrazinamidase: pncA (RLCC275e_14270).
* Nicotinate D-ribonucleotide <=> Deamino-NAD+. Deamino-NAD+ + H2O <=> AMP + Nicotinate D-ribonucleotide (R03004, EC 3.6.1.22, 3.6.1.9). Catalysed by NAD+ diphosphatase: nudC (RLCC275e_22610); nucleoside triphosphate diphosphatase: mazG.
* Nicotinate D-ribonucleotide <=> Nicotinate D-ribonucleoside. Nicotinate D-ribonucleotide + H2O <=> Nicotinate D-ribonucleoside + Orthophosphate (R03346, EC 3.1.3.5). Catalysed by 5'/3'-nucleotidase: surE; 5'-nucleotidase / UDP-sugar diphosphatase: RLCC275e_18450.
* Nicotinate D-ribonucleoside <=> Nicotinate. Nicotinate D-ribonucleoside + Orthophosphate <=> Nicotinate + alpha-D-Ribose 1-phosphate + H+ (R02295, EC 2.4.2.1). Catalysed by purine-nucleoside phosphorylase: RLCC275e_22940.
* NAD+ <=> NADP+. ATP + NAD+ <=> ADP + NADP+ (R00104, EC 2.7.1.23). Catalysed by NAD+ kinase: RLCC275e_07100.
* NAD+ <=> NADP+. NADPH + NAD+ <=> NADP+ + NADH (R00112, EC 1.6.1.1). Catalysed by NAD(P) transhydrogenase: sthA (RLCC275e_08430).
* NAD+ <=> NADP+. NADPH + NAD+ + H+ <=> NADP+ + NADH + H+ (R13176, EC 7.1.1.1). Catalysed by proton-translocating NAD(P)+ transhydrogenase subunit alpha: RLCC275e_18765, RLCC275e_18770; proton-translocating NAD(P)+ transhydrogenase subunit beta: RLCC275e_18760.
* dGDP <=> dGTP. dGTP + Pyruvate <=> dGDP + Phosphoenolpyruvate (R01858, EC 2.7.1.40). Catalysed by pyruvate kinase: pyk.
* dGDP <=> dGMP. ATP + dGMP <=> ADP + dGDP (R02090, EC 2.7.4.8). Catalysed by guanylate kinase: gmk.
* dCDP <=> dCMP. ATP + dCMP <=> ADP + dCDP (R01665, EC 2.7.4.25). Catalysed by CMP/dCMP kinase: RLCC275e_22425.
* Links Enzyme N6-(lipoyl)lysine + 4-Methyl-2-oxopentanoate and [Dihydrolipoyllysine-residue (2-methylpropanoyl)transferase] S-(3-methylbutanoyl)dihydrolipoyllysine. 4-Methyl-2-oxopentanoate + Enzyme N6-(lipoyl)lysine <=> [Dihydrolipoyllysine-residue (2-methylpropanoyl)transferase] S-(3-methylbutanoyl)dihydrolipoyllysine + CO2 (R01702, EC 1.2.4.4). Catalysed by 2-oxoisovalerate dehydrogenase E1 component subunit alpha: RLCC275e_32215; 2-oxoisovalerate dehydrogenase E1 component subunit beta: RLCC275e_32220.
* 1,4-beta-D-Mannan <=> D-Mannose. 1,4-beta-D-Mannan + (n-1) H2O <=> n D-Mannose (R01332, EC 3.2.1.78). Catalysed by mannan endo-1,4-beta-mannosidase: RLCC275e_04470.
* L-Alanine <=> Pyruvate. L-Alanine + NAD+ + H2O <=> Pyruvate + Ammonia + NADH + H+ (R00396, EC 1.4.1.1). Catalysed by alanine dehydrogenase: ald (RLCC275e_07940).
* L-Alanine <=> D-Alanine (R00401, EC 5.1.1.1). Catalysed by alanine racemase: alr (RLCC275e_06025), alr (RLCC275e_25330).
* 2,3-Dihydroxytoluene <=> 2-Hydroxy-6-keto-2,4-heptadienoate. 2,3-Dihydroxytoluene + Oxygen <=> 2-Hydroxy-6-keto-2,4-heptadienoate (R04089, EC 1.13.11.2). Catalysed by catechol 2,3-dioxygenase: RLCC275e_05050, RLCC275e_25520.
* Formate <=> CO2. Formate + NAD+ <=> H+ + CO2 + NADH (R00519, EC 1.17.1.9). Catalysed by formate dehydrogenase major subunit: fdhF (RLCC275e_20150); formate dehydrogenase iron-sulfur subunit: RLCC275e_20155; formate dehydrogenase subunit delta: RLCC275e_20140; formate dehydrogenase subunit gamma: RLCC275e_20160.
* 4-Guanidinobutanamide <=> 4-Guanidinobutanoate. 4-Guanidinobutanamide + H2O <=> 4-Guanidinobutanoate + Ammonia (R03180, EC 3.5.1.4). Catalysed by amidase: RLCC275e_24960, RLCC275e_29805, RLCC275e_31130.
* D-Arginine <=> 5-Guanidino-2-oxopentanoate. D-Arginine + 2-Oxo acid <=> 5-Guanidino-2-oxopentanoate + D-Amino acid (R02924, EC 2.6.1.21). Catalysed by D-alanine transaminase: RLCC275e_09305.
* Indole <=> L-Tryptophan. L-Serine + Indole <=> L-Tryptophan + H2O (R00674, EC 4.2.1.20). Catalysed by tryptophan synthase alpha chain: RLCC275e_21995; tryptophan synthase beta chain: trpB.
* 3-Dehydroshikimate <=> Shikimate. Shikimate + PQQ <=> 3-Dehydroshikimate + PQQH2 (R02415, EC 1.1.5.8). Catalysed by quinate dehydrogenase (quinone): RLCC275e_17565.
* Pyridoxal phosphate <=> Pyridoxamine phosphate. Pyridoxamine phosphate + H2O + Oxygen <=> Pyridoxal phosphate + Ammonia + Hydrogen peroxide (R00277, EC 1.4.3.5). Catalysed by pyridoxamine 5'-phosphate oxidase: pdxH, RLCC275e_03970.
* Pyridoxamine phosphate <=> Pyridoxamine. ATP + Pyridoxamine <=> ADP + Pyridoxamine phosphate (R02493, EC 2.7.1.35). Catalysed by pyridoxine kinase: pdxY.
* D-Gluconic acid <=> D-Glucono-1,5-lactone. D-Glucono-1,5-lactone + H2O <=> D-Gluconic acid (R01519, EC 3.1.1.17). Catalysed by gluconolactonase: RLCC275e_19345, RLCC275e_24685, RLCC275e_32550.
* D-Glucono-1,5-lactone <=> D-Glucose. D-Glucose + Ubiquinone <=> D-Glucono-1,5-lactone + Ubiquinol (R06620, EC 1.1.5.2). Catalysed by quinoprotein glucose dehydrogenase: RLCC275e_04990.
* D-Gluconic acid <=> 6-Phospho-D-gluconate. ATP + D-Gluconic acid <=> ADP + 6-Phospho-D-gluconate (R01737, EC 2.7.1.12). Catalysed by gluconokinase: RLCC275e_02085, RLCC275e_32575.
* 2-Dehydro-3-deoxy-D-gluconate <=> (4S)-4,6-Dihydroxy-2,5-dioxohexanoate. 2-Dehydro-3-deoxy-D-gluconate + NAD+ <=> (4S)-4,6-Dihydroxy-2,5-dioxohexanoate + NADH + H+ (R01542, EC 1.1.1.127). Catalysed by 2-dehydro-3-deoxy-D-gluconate 5-dehydrogenase: kduD (RLCC275e_30065).
